One subsystem of Path2Models BMID000000140983, a genome-scale metabolic model of Escherichia coli (strain K12 / MC4100 / BW2952): 29 reactions and 31 genes.
The model assigns no subsystems; reactions are grouped by the KEGG pathway of their KEGG reaction, so a group may be only a fragment of its pathway. Arrows are two-way because the pipeline did not curate directions.

reaction | equation | compartment | EC | gene rule | PMID
dihydrofolate:NAD+ oxidoreductase | H(+) + NADH(2-) + folate <-> dihydrofolate(2-) + NAD(+) | intracellular | 1.5.1.3 | BWG_0046 | -
5,6,7,8-tetrahydrofolate:NAD+ oxidoreductase | H(+) + NADH(2-) + dihydrofolate(2-) <-> (6S)-5,6,7,8-tetrahydrofolate + NAD(+) | intracellular | 1.5.1.3 | BWG_0046 or BWG_1421 | -
5,6,7,8-tetrahydrofolate:NAD+ oxidoreductase | 2 H(+) + 2 NADH(2-) + folate <-> (6S)-5,6,7,8-tetrahydrofolate + 2 NAD(+) | intracellular | 1.5.1.3 | BWG_0046 | -
5,6,7,8-tetrahydrofolate:NADP+ oxidoreductase | H(+) + dihydrofolate(2-) + NADPH <-> NADP(+) + (6S)-5,6,7,8-tetrahydrofolate | intracellular | 1.5.1.3 | BWG_0046 or BWG_1421 or MetaCyc_GI18_48_MONOMER | -
dihydrofolate:NADP+ oxidoreductase | H(+) + NADPH + folate <-> dihydrofolate(2-) + NADP(+) | intracellular | 1.5.1.3 | BWG_0046 | -
7,8-dihydropteroate:L-glutamate ligase (ADP-forming) | H(+) + dihydrofolate(2-) + ADP + phosphate <-> ATP + L-glutamate + 7,8-dihydropteroate | intracellular | 6.3.2.12, 6.3.2.17 | BWG_2089 or MetaCyc_GI18_2159_MONOMER | -
2-amino-4-hydroxy-6-hydroxymethyl-7,8-dihydropteridine-diphosphate:4-aminobenzoate 2-amino-4-hydroxydihydropteridine-6-methenyltransferase | 2-Amino-4-hydroxy-6-hydroxymethyl-7,8-dihydropteridine diphosphate + 4-aminobenzoate <-> diphosphate(3-) + 7,8-dihydropteroate | intracellular | 2.5.1.15 | BWG_2879 or MetaCyc_GI18_2995_MONOMER | -
2-amino-4-hydroxy-6-hydroxymethyl-7,8-dihydropteridine:4-aminobenzoate 2-amino-4-hydroxydihydropteridine-6-methenyltransferase | H2O + 7,8-dihydropteroate <-> 4-aminobenzoate + 2-amino-6-(hydroxymethyl)-7,8-dihydropteridin-4-ol | intracellular | 2.5.1.15 | BWG_2879 | -
ATP:2-amino-4-hydroxy-6-hydroxymethyl-7,8-dihydropteridine 6'-pyrophosphotransferase | H(+) + 2-Amino-4-hydroxy-6-hydroxymethyl-7,8-dihydropteridine diphosphate + AMP <-> ATP + 2-amino-6-(hydroxymethyl)-7,8-dihydropteridin-4-ol | intracellular | 2.7.6.3 | BWG_0135 or MetaCyc_GI18_138_MONOMER | -
2-amino-4-hydroxy-6-(D-erythro-1,2,3-trihydroxypropyl)-7,8-dihydropteridine glycolaldehyde-lyase | 7,8-dihydroneopterin <-> glycolaldehyde + 2-amino-6-(hydroxymethyl)-7,8-dihydropteridin-4-ol | intracellular | 4.1.2.25 | BWG_2769 or MetaCyc_GI18_2879_MONOMER | -
4-amino-4-deoxychorismate pyruvate-lyase | H(+) + pyruvate + 4-aminobenzoate <-> 4-amino-4-deoxychorismate(1-) | intracellular | 4.1.3.38 | BWG_0944 or MetaCyc_GI18_981_MONOMER | -
chorismate:L-glutamine aminotransferase | chorismate(2-) + L-glutamine zwitterion <-> 4-amino-4-deoxychorismate(1-) + L-glutamate | intracellular | 2.6.1.85 | BWG_1625 or BWG_3052 or MetaCyc_GI18_1135_MONOMER or MetaCyc_GI18_1675_MONOMER or MetaCyc_GI18_3176_MONOMER | -
Tetrahydrofolyl-[Glu](n):L-glutamate gamma-ligase (ADP-forming) | Tetrahydrofolyl-[Glu](n) + ATP + L-glutamate <-> Tetrahydrofolyl-[Glu](n) + ADP + phosphate | intracellular | 6.3.2.17 | BWG_2089 | -
Tetrahydrofolate:L-glutamate gamma-ligase (ADP-forming) | ATP + (6S)-5,6,7,8-tetrahydrofolate + L-glutamate <-> a tetrahydrofolate-glutamate + ADP + phosphate | intracellular | 6.3.2.17 | BWG_2089 | -
GTP 8,9-lyase (cyclic pyranopterin monophosphate-forming) | H2O + GTP <-> diphosphate(3-) + cyclic pyranopterin monophosphate hydrate | intracellular | 4.1.99.18 | BWG_0634 or BWG_0636 | -
R09395 | cyclic pyranopterin monophosphate hydrate + 2 a sulfur acceptor <-> Molybdopterin | intracellular | - | BWG_0637 or BWG_0638 | -
R04638 | H2O + 7,8-dihydroneopterin 3'-triphosphate(4-) <-> H(+) + diphosphate(3-) + 7,8-dihydroneopterin 3'-phosphate(2-) | intracellular | 3.6.1.-, 3.6.1.n4 | MetaCyc_GI18_1731_MONOMER | -
R04621 | phosphate + 7,8-dihydroneopterin <-> 7,8-dihydroneopterin 3'-phosphate(2-) + H2O | intracellular | 3.6.1.- | - | -
5,6,7,8-tetrahydrofolate:NADP+ oxidoreductase | 2 H(+) + 2 NADPH + folate <-> 2 NADP(+) + (6S)-5,6,7,8-tetrahydrofolate | intracellular | 1.5.1.3 | BWG_0046 | -
7-aminomethyl-7-carbaguanine:NADP+ oxidoreductase | 3 H(+) + 7-cyano-7-deazaguanine + 2 NADPH <-> 7-ammoniomethyl-7-deazaguanine + 2 NADP(+) | intracellular | 1.7.1.13 | BWG_2532 or MetaCyc_GI18_2629_MONOMER | -
GTP 8,9-hydrolase | H(+) + H2O + GTP <-> Formamidopyrimidine nucleoside triphosphate | intracellular | 3.5.4.16 | BWG_1935 | -
formamidopyrimidine nucleoside triphosphate amidohydrolase | H2O + Formamidopyrimidine nucleoside triphosphate <-> 2 H(+) + formate + triaminopyrimidine triphosphate | intracellular | 3.5.4.16 | BWG_1935 | -
2,5-Diaminopyrimidine nucleoside triphosphate mutase | H(+) + triaminopyrimidine triphosphate <-> 2,5-Diamino-6-(5'-triphosphoryl-3',4'-trihydroxy-2'-oxopentyl)- amino-4-oxopyrimidine | intracellular | 3.5.4.16 | BWG_1935 | -
2-Amino-4-hydroxy-6-(erythro-1,2,3-trihydroxypropyl) dihydropteridine triphosphate hydrolase | H(+) + H2O + 7,8-dihydroneopterin 3'-triphosphate(4-) <-> 2,5-Diamino-6-(5'-triphosphoryl-3',4'-trihydroxy-2'-oxopentyl)- amino-4-oxopyrimidine | intracellular | 3.5.4.16 | BWG_1935 | -
7-carboxy-7-carbaguanine:ammonia ligase (ADP-forming) | H(+) + H2O + 7-cyano-7-deazaguanine + ADP + phosphate <-> NH4(+) + ATP + 7-carboxy-7-deazaguanine | intracellular | 6.3.4.20 | BWG_0326 | -
6-carboxy-5,6,7,8-tetrahydropterin ammonia-lyase | H(+) + 6-carboxy-5,6,7,8-tetrahydropterin <-> NH4(+) + 7-carboxy-7-deazaguanine | intracellular | 4.3.99.3 | BWG_2512 | -
2-Amino-4-hydroxy-6-(erythro-1,2,3-trihydroxypropyl) dihydropteridine triphosphate phosphohydrolase (alkaline optimum) | 3 H2O + 7,8-dihydroneopterin 3'-triphosphate(4-) <-> 2 H(+) + 3 phosphate + 7,8-dihydroneopterin | intracellular | 3.1.3.1 | BWG_0267 | -
2-amino-4-hydroxy-6-(erythro-1,2,3-trihydroxypropyl) dihydropteridine triphosphate lyase | H(+) + triphosphate(4-) + 6-pyruvoyl-5,6,7,8-tetrahydropterin <-> H(+) + 7,8-dihydroneopterin 3'-triphosphate(4-) | intracellular | 4.2.3.12 | BWG_2501 or MetaCyc_GI18_2597_MONOMER | -
7,8-dihydroneopterin 3'-triphosphate acetaldehyde-lyase (6-carboxy-5,6,7,8-tetrahydropterin and triphosphate-forming) | H(+) + H2O + 7,8-dihydroneopterin 3'-triphosphate(4-) <-> 2 H(+) + 6-carboxy-5,6,7,8-tetrahydropterin + triphosphate(4-) + acetaldehyde | intracellular | 4.1.2.50 | BWG_2501 | -

Genes: BWG_0046, BWG_1421, MetaCyc_GI18_48_MONOMER, BWG_1625, BWG_3052, MetaCyc_GI18_1135_MONOMER, MetaCyc_GI18_1675_MONOMER, MetaCyc_GI18_3176_MONOMER, BWG_0944, MetaCyc_GI18_981_MONOMER, BWG_2089, MetaCyc_GI18_2159_MONOMER, BWG_2879, MetaCyc_GI18_2995_MONOMER, BWG_0135, MetaCyc_GI18_138_MONOMER, BWG_2769, MetaCyc_GI18_2879_MONOMER, BWG_1935, BWG_0267, BWG_2501, MetaCyc_GI18_2597_MONOMER, BWG_0634, BWG_0636, BWG_0637, BWG_0638, BWG_2512, BWG_0326, BWG_2532, MetaCyc_GI18_2629_MONOMER, MetaCyc_GI18_1731_MONOMER

Subsystem: Folate biosynthesis